One subsystem of bin1 (pavan-kumar-s/community_modelling), a genome-scale metabolic model of an organism or community that the file does not name: 6 reactions and 16 genes.

- H2O + NAD + 2-Oxopropanal => 2 H+ + Pyruvate + NADH in the cytosol. Pyruvaldehyde:NAD+ oxidoreductase (EC 1.2.1.22), encoded by NODE_1_898772_900193 or NODE_1_812523_814019 or NODE_1_1200312_1198969 or NODE_11_68682_67147 or NODE_18_48292_49734 or NODE_18_38505_39989 or NODE_2_480556_482028 or NODE_2_403450_401999 or NODE_2_64478_62970 or NODE_3_53840_52395 or NODE_3_359885_358416 or NODE_3_333738_335219 or NODE_5_43751_45118 or NODE_5_69352_67880.
- H2O + NAD + L-Lactaldehyde => 2 H+ + NADH + L-Lactate in the cytosol. (S)-lactaldehyde:NAD+ oxidoreductase (EC 1.2.1.21), encoded by NODE_1_898772_900193 or NODE_1_812523_814019 or NODE_1_1200312_1198969 or NODE_11_68682_67147 or NODE_18_48292_49734 or NODE_18_38505_39989 or NODE_2_480556_482028 or NODE_2_403450_401999 or NODE_2_64478_62970 or NODE_3_53840_52395 or NODE_3_359885_358416 or NODE_3_333738_335219 or NODE_5_43751_45118 or NODE_5_69352_67880.
- NAD + L-Rhamnofuranose <=> H+ + NADH + L-Rhamno-1,4-lactone in the cytosol. L-Rhamnofuranose:NAD+ 1-oxidoreductase (EC 1.1.1.173), encoded by NODE_3_47317_46319 or NODE_8_244734_245507.
- H2O + L-Rhamno-1,4-lactone <=> H+ + L-Rhamnonate in the cytosol. L-rhamno-1,4-lactone lactonohydrolase (EC 3.1.1.65), no gene assigned.
- NAD + L-Fucose <=> H+ + NADH + L-Fucono-1,5-lactone in the cytosol. L-fucose:NAD+ 1-oxidoreductase (EC 1.1.1.173), encoded by NODE_3_47317_46319 or NODE_8_244734_245507.
- H2O + L-Fucono-1,5-lactone => H+ + L-Fuconate in the cytosol. L-fuconolactone hydrolase (EC 3.1.1.65), no gene assigned.

Subsystem: L-rhamnose degradation II